Path2Models BMID000000142109: Pyrimidine metabolism
Organism: Bordetella pertussis (strain ATCC 9797 / DSM 5571 / NCTC 10739 / 18323)
41 reactions and 40 genes.
The model assigns no subsystems; reactions are grouped by the KEGG pathway of their KEGG reaction, so a group may be only a fragment of its pathway. Arrows are two-way because the pipeline did not curate directions.

- UDP + ADP ⇌ ATP + UMP(2-) in the intracellular. ATP:UMP phosphotransferase (EC 2.7.4.14, 2.7.4.22, 2.7.4.25, 2.7.4.4), encoded by BN118_1078 or BN118_1288. KEGG R00158.
- uracil + 5-phosphoribosyl diphosphate ⇌ diphosphate(3-) + UMP(2-) in the intracellular. UMP:diphosphate phospho-alpha-D-ribosyltransferase (EC 2.4.2.9), encoded by BN118_2493. KEGG R00966.
- orotate + 5-phosphoribosyl diphosphate ⇌ diphosphate(3-) + orotidine 5'-phosphate(3-) in the intracellular. Orotidine-5'-phosphate:diphosphate phospho-alpha-D-ribosyl-transferase (EC 2.4.2.10), encoded by BN118_0207. KEGG R01870.
- H(+) + orotidine 5'-phosphate(3-) ⇌ CO(2) + UMP(2-) in the intracellular. orotidine-5'-phosphate carboxy-lyase (UMP-forming) (EC 4.1.1.23), encoded by BN118_0882. KEGG R00965.
- H2O + UMP(2-) ⇌ uridine + phosphate in the intracellular. Uridine 5'-monophosphate phosphohydrolase (EC 3.1.3.1, 3.1.3.2, 3.1.3.25, 3.1.3.31, 3.1.3.5, 3.1.4.16), encoded by BN118_0415 or BN118_2141. KEGG R00963.
- H(+) + diphosphate(3-) + UMP(2-) ⇌ UTP (3-) + H2O in the intracellular. Uridine triphosphate pyrophosphohydrolase (EC 3.1.3.31, 3.1.4.1, 3.6.1.19, 3.6.1.23, 3.6.1.8, 3.6.1.9), encoded by BN118_1827. KEGG R00662.
- diphosphate(3-) + A 3'-phosphopolynucleotide ⇌ UTP (3-) + A 3'-phosphopolynucleotide in the intracellular. UTP:RNA uridylyltransferase (EC 2.7.7.48, 2.7.7.52, 2.7.7.6), encoded by BN118_0014 or BN118_0015 or BN118_1843 or BN118_2983. KEGG R00443.
- UDP + A 3'-phosphopolynucleotide ⇌ A 3'-phosphopolynucleotide + phosphate in the intracellular. polyribonucleotide:phosphate uridylyltransferase (EC 2.7.7.8), encoded by BN118_2527. KEGG R00438.
- A 3'-phosphopolynucleotide + CTP(3-) ⇌ diphosphate(3-) + A 3'-phosphopolynucleotide in the intracellular. CTP:RNA cytidylyltransferase (DNA-directed) (EC 2.7.7.48, 2.7.7.6), encoded by BN118_0014 or BN118_0015 or BN118_1843 or BN118_2983. KEGG R00442.
- CDP + A 3'-phosphopolynucleotide ⇌ A 3'-phosphopolynucleotide + phosphate in the intracellular. polyribonucleotide:phosphate cytidylyltransferase (EC 2.7.7.8), encoded by BN118_2527. KEGG R00440.
- diphosphate(3-) + DNA ⇌ dCTP(3-) + DNA in the intracellular. Deoxycytidine triphosphate:DNA deoxynucleotidyltransferase (DNA-directed) (EC 2.7.7.7), encoded by BN118_0613 or BN118_1031 or BN118_1219 or BN118_1250 or BN118_1899 or BN118_2219 or BN118_2257 or BN118_2629 or BN118_3421. KEGG R00377.
- H(+) + ATP + dCDP ⇌ dCTP(3-) + ADP in the intracellular. ATP:dCDP phosphotransferase (EC 2.7.4.6), encoded by BN118_1740. KEGG R02326.
- H(+) + H2O + dCTP(3-) ⇌ NH4(+) + dUTP(3-) in the intracellular. dCTP aminohydrolase (EC 3.5.4.13, 3.5.4.14), encoded by BN118_3716. KEGG R02325.
- H2O + dUTP(3-) ⇌ H(+) + diphosphate(3-) + dUMP in the intracellular. dUTP nucleotidohydrolase (EC 3.6.1.19, 3.6.1.23), encoded by BN118_1991 or BN118_1827. KEGG R02100.
- dUDP + ADP ⇌ dUMP + ATP in the intracellular. ATP:dUMP phosphotransferase (EC 2.7.4.14, 2.7.4.22, 2.7.4.25, 2.7.4.4, 2.7.4.9, 2.7.4.-), encoded by BN118_1249. KEGG R02098.
- (6R)-5,10-methylenetetrahydrofolate + dUMP ⇌ dTMP + dihydrofolate(2-) in the intracellular. 5,10-Methylenetetrahydrofolate:dUMP C-methyltransferase (EC 2.1.1.45), encoded by BN118_2819. KEGG R02101.
- dTDP + ADP ⇌ dTMP + ATP in the intracellular. ATP:dTMP phosphotransferase (EC 2.7.4.12, 2.7.4.9), encoded by BN118_1249. KEGG R02094.
- H2O + dTMP ⇌ thymidine + phosphate in the intracellular. Thymidylate 5'-phosphohydrolase (EC 3.1.3.35, 3.1.3.5), encoded by BN118_0415 or BN118_2141. KEGG R01569.
- diphosphate(3-) + DNA ⇌ dTTP(3-) + DNA in the intracellular. deoxythymidine triphosphate:DNA deoxynucleotidyltransferase (DNA-directed) (EC 2.7.7.7), encoded by BN118_0613 or BN118_1031 or BN118_1219 or BN118_1250 or BN118_1899 or BN118_2219 or BN118_2257 or BN118_2629 or BN118_3421. KEGG R00378.
- H(+) + dTDP + ATP ⇌ dTTP(3-) + ADP in the intracellular. ATP:dTDP phosphotransferase (EC 2.7.4.6), encoded by BN118_1740. KEGG R02093.
- H(+) + ATP + dUDP ⇌ dUTP(3-) + ADP in the intracellular. ATP:dUDP phosphotransferase (EC 2.7.4.6), encoded by BN118_1740. KEGG R02331.
- H(+) + H2O + CTP(3-) ⇌ UTP (3-) + NH4(+) in the intracellular. CTP aminohydrolase (EC 3.5.4.13), encoded by BN118_3716. KEGG R00568.
- 2 H(+) + CTP(3-) + ADP + phosphate ⇌ UTP (3-) + NH4(+) + ATP in the intracellular. UTP:ammonia ligase (ADP-forming) (EC 6.3.4.2), encoded by BN118_2595. KEGG R00571.
- H(+) + UDP + ATP ⇌ UTP (3-) + ADP in the intracellular. ATP:UDP phosphotransferase (EC 2.7.4.6), encoded by BN118_1740. KEGG R00156.
- 2 H(+) + CTP(3-) + ADP + L-glutamate + phosphate ⇌ UTP (3-) + H2O + ATP + L-glutamine zwitterion in the intracellular. UTP:L-glutamine amido-ligase (ADP-forming) (EC 6.3.4.2), encoded by BN118_2595. KEGG R00573.
- H2O + 2 ATP + L-glutamine zwitterion + bicarbonate ⇌ 2 H(+) + carbamoyl phosphate(2-) + 2 ADP + L-glutamate + phosphate in the intracellular. hydrogen-carbonate:L-glutamine amido-ligase (ADP-forming, carbamate-phosphorylating) (EC 6.3.5.5), encoded by BN118_1109 or BN118_1110. KEGG R00575.
- H(+) + N-carbamoyl-L-aspartate(2-) + phosphate ⇌ carbamoyl phosphate(2-) + L-aspartate(1-) in the intracellular. carbamoyl-phosphate:L-aspartate carbamoyltransferase (EC 2.1.3.2), encoded by BN118_0326 or BN118_1978. KEGG R01397.
- orotate + succinate(2-) ⇌ (S)-dihydroorotate + fumarate(2-) in the intracellular. (S)-dihydroorotate:fumarate oxidoreductase (EC 1.3.98.1), encoded by BN118_3700. KEGG R01867.
- H2O + (S)-dihydroorotate ⇌ H(+) + N-carbamoyl-L-aspartate(2-) in the intracellular. (S)-dihydroorotate amidohydrolase (EC 3.5.2.3), encoded by BN118_0325 or BN118_3155. KEGG R01993.
- orotate + a quinol ⇌ a quinone + (S)-dihydroorotate in the intracellular. (S)-dihydroorotate:quinone oxidoreductase (EC 1.3.5.2), encoded by BN118_3700. KEGG R01868.
- H(+) + NADH(2-) + orotate ⇌ (S)-dihydroorotate + NAD(+) in the intracellular. (S)-dihydroorotate:NAD+ oxidoreductase (EC 1.3.1.14, 1.3.3.2, 1.3.99.11), encoded by BN118_3700. KEGG R01869.
- H(+) + CDP + ATP ⇌ CTP(3-) + ADP in the intracellular. ATP:CDP phosphotransferase (EC 2.7.4.3, 2.7.4.6), encoded by BN118_1740. KEGG R00570.
- CDP + ADP ⇌ ATP + CMP in the intracellular. ATP:CMP phosphotransferase (EC 2.7.4.14, 2.7.4.25, 2.7.4.3), encoded by BN118_1288. KEGG R00512.
- H2O + CMP ⇌ cytidine + phosphate in the intracellular. Cytidine-5'-monophosphate phosphohydrolase (EC 3.1.3.1, 3.1.3.2, 3.1.3.5), encoded by BN118_0415 or BN118_2141. KEGG R00511.
- H(+) + 3-oxopropanoate + NADPH ⇌ NADP(+) + 3-hydroxypropanoate in the intracellular. 3-hydroxypropionate:NADP+ oxidoreductase (EC 1.1.1.-, 1.1.1.298), encoded by BN118_1206. KEGG R09289.
- H(+) + thioredoxin disulfide + NADPH ⇌ thioredoxin + NADP(+) in the intracellular. NADPH:oxidized-thioredoxin oxidoreductase (EC 1.6.4.5, 1.8.1.9), encoded by BN118_2560 or BN118_3236. KEGG R02016.
- thioredoxin + UDP ⇌ thioredoxin disulfide + H2O + dUDP in the intracellular. 2'-Deoxyuridine 5'-diphosphate:oxidized-thioredoxin 2'-oxidoreductase (EC 1.17.4.1), encoded by BN118_2836 or BN118_2837. KEGG R02018.
- thioredoxin + CDP ⇌ thioredoxin disulfide + H2O + dCDP in the intracellular. 2'-Deoxycytidine diphosphate:oxidized-thioredoxin 2'-oxidoreductase (EC 1.17.4.1), encoded by BN118_2836 or BN118_2837. KEGG R02024.
- dCDP + ADP ⇌ dCMP(2-) + ATP in the intracellular. ATP:dCMP phosphotransferase (EC 2.7.4.14, 2.7.4.25, 2.7.4.-), encoded by BN118_1288. KEGG R01665.
- H2O + dCMP(2-) ⇌ 2'-deoxycytidine + phosphate in the intracellular. 2'-Deoxycytidine 5'-monophosphate phosphohydrolase (EC 3.1.3.-, 3.1.3.5), encoded by BN118_0415 or BN118_2141. KEGG R01664.
- H2O + dCDP ⇌ H(+) + dCMP(2-) + phosphate in the intracellular. dCDP nucleotidohydrolase (EC 3.6.1.12, 3.6.1.15, 3.6.1.19, 3.6.1.6, 3.6.1.9), encoded by BN118_1288. KEGG R01667.